553190.4 (emmamglass/Gardnerella_Pangenome): Folate biosynthesis
Organism: Gardnerella vaginalis 409-05
13 reactions and 8 genes.
The model file names no subsystems; reactions are grouped by the subsystem or pathway that their identifiers have in BiGG, VMH, KEGG or MetaCyc, so a group may be only a fragment of its pathway.
Gene identifiers with a prefix, such as str:Sterm_2941, appear to be sequence matches in KEGG and can belong to other species.

reaction | equation | compartment | EC | gene rule | PMID
rxn00302_c: Gtp 8,9-Hydrolase | GTP + H2O → Formamidopyrimidine nucleoside triphosphate + H+ | cytosol | 3.5.4.16 | str:Sterm_2941 | -
rxn03419_c: Formamidopyrimidine Nucleoside Triphosphate Amidohydrolase | H2O + Formamidopyrimidine nucleoside triphosphate ⇌ Formate + 2,5-Diaminopyrimidine nucleoside triphosphate + H+ | cytosol | 3.5.4.16 | str:Sterm_2941 | -
rxn03421_c: 2,5-Diaminopyrimidine Nucleoside Triphosphate Mutase | 2,5-Diaminopyrimidine nucleoside triphosphate ⇌ 2,5-Diamino-6-(5'-triphosphoryl-3',4'-trihydroxy-2'-oxopentyl)- amino-4-oxopyrimidine | cytosol | 3.5.4.16 | str:Sterm_2941 | -
rxn03174_c: 2-Amino-4-Hydroxy-6-(Erythro-1,2,3-Trihydroxypropyl) Dihydropteridine Triphosphate Hydrolase | 2,5-Diamino-6-(5'-triphosphoryl-3',4'-trihydroxy-2'-oxopentyl)- amino-4-oxopyrimidine → 7,8-Dihydroneopterin 3'-triphosphate + H2O | cytosol | 3.5.4.16 | str:Sterm_2941 | -
rxn30368_c: Dihydroneopterin Aldolase | Dihydroneopterin ⇌ Glycolaldehyde + 6-hydroxymethyl dihydropterin | cytosol | 4.1.2.25 | xya:ET471_03330 or gvg:HMPREF0421_20443 | -
rxn30396_c: 2-amino-4-hydroxy-6-hydroxymethyldihydropteridine diphosphokinase | 6-hydroxymethyl dihydropterin + ATP ⇌ 2-Amino-4-hydroxy-6-hydroxymethyl-7-8-dihydropteridinediphosphate + AMP + 2 H+ | cytosol | 2.7.6.3 | xya:ET471_03330 or gva:HMPREF0424_0664 or gvg:HMPREF0421_20443 | -
rxn30380_c: (2-amino-4-hydroxy-7,8-dihydropteridin-6-yl)methyl-diphosphate:4-aminobenzoate 2-amino-4-hydroxydihydropteridine-6-methenyltransferase | ABEE + 2-Amino-4-hydroxy-6-hydroxymethyl-7-8-dihydropteridinediphosphate → Dihydropteroate + PPi | cytosol | 2.5.1.15 | gva:HMPREF0424_0665 | -
rxn30369_c: 2-Amino-4-hydroxy-6-hydroxymethyl-7,8-dihydropteridine:4- | ABEE + 6-hydroxymethyl dihydropterin ⇌ H2O + Dihydropteroate | cytosol | 2.5.1.15 | gva:HMPREF0424_0665 | -
rxn19488_c: 7,8-dihydrofolate synthetase | ATP + L-Glutamate + Dihydropteroate → ADP + Phosphate + H+ + Dihydrofolate | cytosol | 6.3.2.12, 6.3.2.17 | gva:HMPREF0424_0464 | -
rxn24829_c: Molybdenum Cofactor Biosynthesis Protein 1 | H2O + GTP → 8-amino-2,12,12-trihydroxy-4,4a,5a,6,9,10,11,11a,12,12a-decahydro-[1,3,2]dioxaphosphinino[4',5':5,6]pyrano[3,2-g]pteridine 2-oxide + PPi + H+ | cytosol | 4.1.99.18 | mtuh:I917_06110 | -
rxn20499_c: Aminodeoxychorismate Synthase | L-Glutamine + Chorismate ⇌ ADC + L-Glutamate | cytosol | 2.6.1.85 | roa:Pd630_LPD03332 | -
rxn30129_c: Folylpolyglutamate synthase | ATP + L-Glutamate + Tetrahydrofolate ⇌ THF-L-glutamate + ADP + Phosphate + H+ | cytosol | 6.3.2.17 | gva:HMPREF0424_0464 | -
rxn15454_c: Tetrahydrofolyl-[Glu](n):L-glutamate gamma-ligase (ADP-forming) | ATP + L-Glutamate ⇌ ADP + Phosphate + THF-L-glutamate | cytosol | 6.3.2.17 | gva:HMPREF0424_0464 | -